Naphthalene degradation in Arabidopsis thaliana
Subsystem of Arabidopsis (sysbiolux/ISB705MetabolicNetworkModeling), a genome-scale metabolic model of Arabidopsis thaliana. It holds 7 reactions and 10 genes.
The model file names no subsystems; reactions are grouped by the subsystem or pathway that their identifiers have in BiGG, VMH, KEGG or MetaCyc, so a group may be only a fragment of its pathway.

1. 3-oxo-5-alpha-steroid 4-dehydrogenase, putative / steroid 5-alpha-reductase, putative
   Naphthyl-2-methyl-succinyl-CoA => 2 H+_c + Naphthyl-2-methylene-succinyl-CoA  (cytosol)
   Genes: DET2

2. ketose-bisphosphate aldolase class-II family protein
   Naphthyl-2-hydroxymethyl-succinyl CoA => 2 H+_c + Naphthyl-2-oxomethyl-succinyl-CoA  (cytosol)
   Genes: AT1G18270 or AT3G03330 or IBR1

3. branched chain alpha-keto acid dehydrogenase E2 subunit (din3)
   CoA_c + Naphthyl-2-oxomethyl-succinyl-CoA => 2-Naphthoyl-CoA + Succinyl-CoA  (cytosol)
   Genes: CTF7

4. alcohol dehydrogenase, putative
   1-Hydroxymethylnaphthalene + NAD+ => 1-Naphthaldehyde + H+_c + NADH  (cytosol)
   Genes: AT1G22430 or AT1G22440 or AT5G42250 or HOT5

5. ketose-bisphosphate aldolase class-II family protein
   cis-1,2-Dihydroxy-1,2-dihydro-8-carboxynaphthalene => 1,2-Dihydroxy-8-carboxynaphthalene  (cytosol)
   Genes: AT1G18270 or AT3G03330 or IBR1

6. 2,3-biphosphoglycerate-independent phosphoglycerate mutase family protein / phosphoglyceromutase family protein
   2-Hydroxyisophthalic acid => CO2_c + Salicylate  (cytosol)
   Genes: AT4G09520

7. alcohol dehydrogenase, putative
   (2-Naphthyl)methanol + NAD+ => 2-Naphthaldehyde + H+_c + NADH  (cytosol)
   Genes: AT1G22430 or AT1G22440 or AT5G42250 or HOT5

Genes: DET2, AT1G18270, AT3G03330, IBR1, CTF7, AT1G22430, AT1G22440, AT5G42250, HOT5, AT4G09520